GCF_001611015.1 (allons42/eBiota): Arginine and proline metabolism
Organism: an organism or community that the file does not name
44 reactions and 55 genes.
The model file names no subsystems; reactions are grouped by the subsystem or pathway that their identifiers have in BiGG, VMH, KEGG or MetaCyc, so a group may be only a fragment of its pathway.

reaction | equation | compartment | EC | gene rule | PMID
ACODA: Acetylornithine deacetylase | N2-Acetyl-L-ornithine + H2O → Acetate + Ornithine | cytosol | 3.5.1.16 | WP_062918556.1 | -
OCBT: Ornithine carbamoyltransferase | Carbamoyl phosphate + Ornithine ⇌ L-Citrulline + H+ + Phosphate | cytosol | 2.1.3.3 | WP_035986294.1 or WP_062917979.1 | -
ARGSS: Argininosuccinate synthase | L-Aspartate + ATP + L-Citrulline → AMP + N(omega)-(L-Arginino)succinate + H+ + Diphosphate | cytosol | 6.3.4.5 | WP_054934833.1 | -
ARGSL: Argininosuccinate lyase | N(omega)-(L-Arginino)succinate ⇌ L-Arginine + Fumarate | cytosol | 4.3.2.1 | WP_054934833.1 or WP_062915607.1 | -
ARGDC: Arginine decarboxylase | L-Arginine + H+ → Agmatine + CO2 | cytosol | 4.1.1.19 | WP_054929876.1 | -
ARUH: L Arginine pyruvate transaminase | L-Arginine + Pyruvate ⇌ L-Alanine + 2-Oxoarginine | cytosol | 2.6.1.84 | WP_062917749.1 | -
OARGDC: Oxoarginine decarboxylase | H+ + 2-Oxoarginine → CO2 + 4-Guanidinobutanal | cytosol | 4.1.1.75 | - | -
GDBTALDH: 4 Guanidinobutanoate | H2O + Nicotinamide adenine dinucleotide + 4-Guanidinobutanal → 2 H+ + Nicotinamide adenine dinucleotide - reduced + 4 Guanidinobutanoate | cytosol | 1.2.1.54 | WP_062917001.1 | -
GUDBUTNAH: 4-Guanidinobutanoate amidinohydrolase | H2O + 4 Guanidinobutanoate → 4-Aminobutanoate + Urea | cytosol | 3.5.3.7 | WP_054933983.1 | -
ABTA: 4-aminobutyrate transaminase | 4-Aminobutanoate + 2-Oxoglutarate → L-Glutamate + Succinic semialdehyde | cytosol | 2.6.1.19 | WP_054931189.1 or WP_054933746.1 or WP_054933939.1 or WP_060605834.1 or WP_062915951.1 | -
ACGS: N-acetylglutamate synthase | Acetyl-CoA + L-Glutamate → N-Acetyl-L-glutamate + Coenzyme A + H+ | cytosol | 2.3.1.1 | WP_054934348.1 or WP_062915803.1 | -
ACGK: Acetylglutamate kinase | N-Acetyl-L-glutamate + ATP → N-Acetyl-L-glutamyl 5-phosphate + ADP | cytosol | 2.7.2.8 | WP_054929415.1 | -
AGPR: N-acetyl-g-glutamyl-phosphate reductase | N-Acetyl-L-glutamate 5-semialdehyde + Nicotinamide adenine dinucleotide phosphate + Phosphate ⇌ N-Acetyl-L-glutamyl 5-phosphate + H+ + Nicotinamide adenine dinucleotide phosphate - reduced | cytosol | 1.2.1.38 | WP_062915640.1 | -
ACOTA: Acetylornithine transaminase | N2-Acetyl-L-ornithine + 2-Oxoglutarate ⇌ N-Acetyl-L-glutamate 5-semialdehyde + L-Glutamate | cytosol | 2.6.1.11 | WP_054933939.1 or WP_062915328.1 or WP_062915499.1 | -
NACODA: N-acetylornithine deacetylase | N-Acetyl-L-glutamate 5-semialdehyde + H2O → Acetate + L-Glutamate 5-semialdehyde | cytosol | - | WP_062918556.1 | -
G5SADs: L-glutamate 5-semialdehyde dehydratase (spontaneous) | L-Glutamate 5-semialdehyde → 1-Pyrroline-5-carboxylate + H+ + H2O | cytosol | - | none (spontaneous) | -
P5CD: 1-pyrroline-5-carboxylate dehydrogenase | 1-Pyrroline-5-carboxylate + 2 H2O + Nicotinamide adenine dinucleotide → L-Glutamate + H+ + Nicotinamide adenine dinucleotide - reduced | cytosol | 1.5.1.12 | WP_054929062.1 or WP_054929307.1 | -
GLU5K: Glutamate 5-kinase | ATP + L-Glutamate → ADP + L-Glutamate 5-phosphate | cytosol | 2.7.2.11 | WP_036002504.1 | -
G5SD: Glutamate-5-semialdehyde dehydrogenase | L-Glutamate 5-phosphate + H+ + Nicotinamide adenine dinucleotide phosphate - reduced → L-Glutamate 5-semialdehyde + Nicotinamide adenine dinucleotide phosphate + Phosphate | cytosol | 1.2.1.41 | WP_062915781.1 | -
UNK3: 2-keto-4-methylthiobutyrate transamination | L-Glutamate + 2-keto-4-methylthiobutyrate → 2-Oxoglutarate + L-Methionine | cytosol | 2.6.1.5, 2.6.1.57 | WP_036004205.1 or WP_054933289.1 or WP_062916485.1 | -
ORNTA: Ornithine transaminase | 2-Oxoglutarate + Ornithine → L-Glutamate + L-Glutamate 5-semialdehyde | cytosol | 2.6.1.13 | WP_054933939.1 | -
PTRCTA: Putrescine Transaminase | 2-Oxoglutarate + Putrescine → 4-Aminobutanal + L-Glutamate | cytosol | 2.6.1.82 | WP_054931189.1 | -
ABUTD: Aminobutyraldehyde dehydrogenase | 4-Aminobutanal + H2O + Nicotinamide adenine dinucleotide → 4-Aminobutanoate + 2 H+ + Nicotinamide adenine dinucleotide - reduced | cytosol | 1.2.1.3 | WP_062916267.1 or WP_063825922.1 | -
SOTA: Succinylornithine transaminase | 2-Oxoglutarate + N2-Succinyl-L-ornithine → L-Glutamate + N2-Succinyl-L-glutamate 5-semialdehyde | cytosol | 2.6.1.81 | WP_062915499.1 | -
SGSAD: Succinylglutamic semialdehyde dehydrogenase | H2O + Nicotinamide adenine dinucleotide + N2-Succinyl-L-glutamate 5-semialdehyde → 2 H+ + Nicotinamide adenine dinucleotide - reduced + N2-Succinyl-L-glutamate | cytosol | 1.2.1.71 | WP_060600335.1 | -
SGDS: Succinylglutamate desuccinylase | H2O + N2-Succinyl-L-glutamate → L-Glutamate + Succinate | cytosol | 3.5.1.96 | WP_082845369.1 | -
P5CR: Pyrroline-5-carboxylate reductase | 1-Pyrroline-5-carboxylate + 2 H+ + Nicotinamide adenine dinucleotide phosphate - reduced → Nicotinamide adenine dinucleotide phosphate + L-Proline | cytosol | 1.5.1.2 | WP_054928919.1 | -
PROD2: Proline dehydrogenase | Flavin adenine dinucleotide oxidized + L-Proline → 1-Pyrroline-5-carboxylate + Flavin adenine dinucleotide reduced + H+ | cytosol | 1.5.99.8 | WP_054929307.1 | -
GHBDHx: Gamma-hydroxybutyrate dehydrogenase (NADH) | H+ + Nicotinamide adenine dinucleotide - reduced + Succinic semialdehyde ⇌ Gamma-hydroxybutyrate + Nicotinamide adenine dinucleotide | cytosol | 1.1.1.61 | WP_062918360.1 | -
SSALx: Succinate-semialdehyde dehydrogenase (NAD) | H2O + Nicotinamide adenine dinucleotide + Succinic semialdehyde → 2 H+ + Nicotinamide adenine dinucleotide - reduced + Succinate | cytosol | 1.2.1.24 | WP_054933743.1 or WP_062916086.1 or WP_062918891.1 | -
SSALy: Succinate-semialdehyde dehydrogenase (NADP) | H2O + Nicotinamide adenine dinucleotide phosphate + Succinic semialdehyde → 2 H+ + Nicotinamide adenine dinucleotide phosphate - reduced + Succinate | cytosol | 1.2.1.79 | WP_054933743.1 or WP_062916173.1 or WP_062917629.1 or WP_062918154.1 or WP_062918891.1 | -
AST: Arginine succinyltransferase | L-Arginine + Succinyl-CoA → Coenzyme A + H+ + N2-Succinyl-L-arginine | cytosol | 2.3.1.109 | WP_036004502.1 or WP_054930210.1 | -
SADH: Succinylarginine dihydrolase | 2 H+ + 2 H2O + N2-Succinyl-L-arginine → CO2 + 2 Ammonium + N2-Succinyl-L-ornithine | cytosol | 3.5.3.23 | WP_062915498.1 or WP_062915499.1 | -
ORNCD: Ornithine cyclodeaminase | Ornithine → Ammonium + L-Proline | cytosol | 4.3.1.12 | WP_054933567.1 or WP_062918608.1 or WP_156516677.1 | -
ORNDC: Ornithine Decarboxylase | H+ + Ornithine → CO2 + Putrescine | cytosol | 4.1.1.17 | WP_062917980.1 | -
SPMS: Spermidine synthase | S-Adenosylmethioninamine + Putrescine → 5-Methylthioadenosine + H+ + Spermidine | cytosol | 2.5.1.16 | - | -
MTAN: Methylthioadenosine nucleosidase | 5-Methylthioadenosine + H2O → 5-Methylthio-D-ribose + Adenine | cytosol | 3.2.2.9 | WP_054934268.1 | -
MTRK: 5-methylthioribose kinase | 5-Methylthio-D-ribose + ATP → ADP + H+ + 5-Methylthio-5-deoxy-D-ribose 1-phosphate | cytosol | 2.7.1.100 | WP_062917073.1 | -
MTRI: 5-methylthioribose-1-phosphate isomerase | 5-Methylthio-5-deoxy-D-ribose 1-phosphate ⇌ 5-Methylthio-5-deoxy-D-ribulose 1-phosphate | cytosol | 5.3.1.23 | WP_062917072.1 or WP_062917073.1 | -
MDRPD: 5-Methylthio-5-deoxy-D-ribulose 1-phosphate dehydratase | 5-Methylthio-5-deoxy-D-ribulose 1-phosphate → H2O + 2,3-diketo-5-methylthio-1-phosphopentane | cytosol | 4.2.1.109 | - | -
DKMPPD2: 2 3 diketo 5 methylthio 1 phosphopentane degradation reaction | 3 H2O + 2,3-diketo-5-methylthio-1-phosphopentane → Formate + 6 H+ + Phosphate + 2-keto-4-methylthiobutyrate | cytosol | - | - | -
ADMDC: Adenosylmethionine decarboxylase | S-Adenosyl-L-methionine + H+ → S-Adenosylmethioninamine + CO2 | cytosol | 4.1.1.50 | - | -
AMPTASEPG: Aminopeptidase (pro-gly) | H2O + L-Prolinylglycine → Glycine + L-Proline | cytosol | - | WP_054934024.1 or WP_062915626.1 | -
CBPS: Carbamoyl-phosphate synthase (glutamine-hydrolysing) | 2 ATP + L-Glutamine + H2O + Bicarbonate → 2 ADP + Carbamoyl phosphate + L-Glutamate + 2 H+ + Phosphate | cytosol | 6.3.5.5 | WP_054934173.1 or WP_054935205.1 or WP_062915169.1 or WP_062917852.1 or (WP_054934173.1 and WP_062915169.1) | -